CMP phosphorylation in an organism or community that the file does not name
Subsystem of 380_genome (pavan-kumar-s/community_modelling), a genome-scale metabolic model of an organism or community that the file does not name. It holds 14 reactions and 4 genes.

1. ATP:2'-deoxy-5-hydroxymethylcytidine-5'-diphosphate phosphotransferase, EC 2.7.4.6
   ATP + 2'-Deoxy-5-hydroxymethylcytidine-5'-diphosphate <=> ADP + 2'-Deoxy-5-hydroxymethylcytidine-5'-triphosphate  (cytosol)
   Genes: NODE_6_264900_265538

2. ATP:UDP phosphotransferase, EC 2.7.4.6
   ATP + UDP <=> ADP + UTP  (cytosol)
   Genes: NODE_6_264900_265538

3. ATP:GDP phosphotransferase, EC 2.7.4.6
   ATP + GDP <=> ADP + GTP  (cytosol)
   Genes: NODE_6_264900_265538

4. ATP:nucleoside-diphosphate phosphotransferase, EC 2.7.4.6
   ATP + NDP <=> ADP + NTP  (cytosol)
   Genes: NODE_6_264900_265538

5. ATP:CMP phosphotransferase, EC 2.7.4.14, 2.7.4.25
   H+ + ATP + CMP => ADP + CDP  (cytosol)
   Genes: NODE_16_20020_19328 or NODE_4_274649_275245 or NODE_4_334218_333619

6. ATP:CDP phosphotransferase, EC 2.7.4.6
   ATP + CDP <=> ADP + CTP  (cytosol)
   Genes: NODE_6_264900_265538

7. ATP:IDP phosphotransferase, EC 2.7.4.6
   ATP + IDP <=> ADP + ITP  (cytosol)
   Genes: NODE_6_264900_265538

8. ATP:dADP phosphotransferase, EC 2.7.4.6
   ATP + dADP <=> ADP + dATP  (cytosol)
   Genes: NODE_6_264900_265538

9. ATP:dCMP phosphotransferase, EC 2.7.4.14, 2.7.4.25
   H+ + ATP + dCMP <=> ADP + dCDP  (cytosol)
   Genes: NODE_16_20020_19328 or NODE_4_274649_275245 or NODE_4_334218_333619

10. ATP:dCDP phosphotransferase, EC 2.7.4.6
   ATP + dCDP <=> ADP + dCTP  (cytosol)
   Genes: NODE_6_264900_265538

11. ATP:dGDP phosphotransferase, EC 2.7.4.6
   ATP + dGDP <=> ADP + dGTP  (cytosol)
   Genes: NODE_6_264900_265538

12. ATP:dTDP phosphotransferase, EC 2.7.4.6
   ATP + dTDP <=> ADP + TTP  (cytosol)
   Genes: NODE_6_264900_265538

13. ATP:dUDP phosphotransferase, EC 2.7.4.6
   ATP + dUDP <=> ADP + dUTP  (cytosol)
   Genes: NODE_6_264900_265538

14. ATP:dIDP phosphotransferase, EC 2.7.4.6
   ATP + dIDP <=> ADP + dITP  (cytosol)
   Genes: NODE_6_264900_265538

Genes: NODE_6_264900_265538, NODE_16_20020_19328, NODE_4_274649_275245, NODE_4_334218_333619